585531.7 (emmamglass/ProbioticsAndWomensHealth): Fluorobenzoate degradation
Organism: Aeromicrobium marinum DSM 15272
7 reactions and 2 genes.
The model file names no subsystems; reactions are grouped by the subsystem or pathway that their identifiers have in BiGG, VMH, KEGG or MetaCyc, so a group may be only a fragment of its pathway.
The model names genes by KEGG entries, such as dpg:DESPIGER_0862. These are probably homologs, not this organism's own genes.

1. 5-fluoromuconolactone lactonohydrolase, EC 3.1.1.45
   5-Fluoromuconolactone + H2O <=> F- + 2 H+ + Maleylacetate  (cytosol)
   Genes: dpg:DESPIGER_0862

2. 4-fluoromuconolactone lactonohydrolase, EC 3.1.1.45
   4-Fluoromuconolactone + H2O <=> 2 H+ + F- + Maleylacetate  (cytosol)
   Genes: dpg:DESPIGER_0862

3. 4-fluorobenzoate,NADH:oxygen oxidoreductase (1,2-hydroxylating), EC 1.14.12.10
   4-Fluorobenzoate + NADH + O2 + H+ <=> 4-Fluorocyclohexadiene-cis,cis-1,2-diol-1-carboxylate + NAD  (cytosol)
   Genes: rhu:A3Q40_00994

4. 2-fluorobenzoate,NADH:oxygen oxidoreductase (1,2-hydroxylating), EC 1.14.12.10
   2-Fluorobenzoate + NADH + O2 + H+ <=> 2-Fluorocyclohexadiene-cis,cis-1,2-diol-1-carboxylate + NAD  (cytosol)
   Genes: rhu:A3Q40_00994

5. 3-fluorobenzoate,NADH:oxygen oxidoreductase (1,2-hydroxylating), EC 1.14.12.10
   3-Fluorobenzoate + NADH + O2 + H+ <=> 3-Fluorocyclohexadiene-cis,cis-1,2-diol-1-carboxylate + NAD  (cytosol)
   Genes: rhu:A3Q40_00994

6. 2-fluorobenzoate,NADH:oxygen oxidoreductase (1,2-hydroxylating), EC 1.14.12.10
   NADH + O2 + H+ + 2-Fluorobenzoate <=> 6-Fluorocyclohexadiene-cis,cis-1,2-diol-1-carboxylate + NAD  (cytosol)
   Genes: rhu:A3Q40_00994

7. 3-fluorobenzoate,NADH:oxygen oxidoreductase (1,2-hydroxylating), EC 1.14.12.10
   NADH + O2 + H+ + 3-Fluorobenzoate <=> 5-Fluorocyclohexadiene-cis,cis-1,2-diol-1-carboxylate + NAD  (cytosol)
   Genes: rhu:A3Q40_00994